A KEGG organism pathway
Organism: Janibacter indicus (Prokaryotes > Bacteria > Actinomycetota > Janibacter)
Derived from the reference map by orthology, which does not show that the pathway is active here.

Reaction sequence 1 (genes listed for only part of it):
Step 1: Sulfate => Adenylyl sulfate. ATP + Sulfate <=> Diphosphate + Adenylyl sulfate (R00529, EC 2.7.7.4). Catalysed by sulfate adenylyltransferase subunit 1: ASJ30_03995; sulfate adenylyltransferase subunit 2: ASJ30_04000.
Step 2: Adenylyl sulfate => 3'-Phosphoadenylyl sulfate. Reaction R00509. No gene is listed for this step.
Step 3: 3'-Phosphoadenylyl sulfate => Sulfite. Thioredoxin + 3'-Phosphoadenylyl sulfate <=> Thioredoxin disulfide + Sulfite + Adenosine 3',5'-bisphosphate (R02021, EC 1.8.4.8). Catalysed by phosphoadenosine phosphosulfate reductase: ASJ30_08165.
Step 4: Sulfite => Hydrogen sulfide. Hydrogen sulfide + 6 Oxidized ferredoxin + 3 H2O <=> Sulfite + 6 Reduced ferredoxin + 6 H+ (R00859, EC 1.8.7.1). Catalysed by sulfite reductase (ferredoxin): ASJ30_08170.

Further reactions:
- Hydrogen sulfide => L-Cysteine. O-Acetyl-L-serine + Hydrogen sulfide <=> L-Cysteine + Acetate (R00897, EC 2.5.1.47). Catalysed by cysteine synthase: ASJ30_13870.

The pathway described above: Sulfur cycle - Janibacter indicus
KEGG pathway jte01320
Class: Pathway map

Sulfur is one of the six most common chemical elements CHNOPS that constitute living organisms. This map shows a biogeochemical cycle of sulfur compounds and how different microorganisms are responsible for chemical transformations under different environments including atmospheric, hydrospheric and lithospheric environments. Details of chemical reactions and responsible enzymes are shown in map00920 for Sulfur metabolism. Here chemical transformations are represented by KEGG modules, including sulfur reduction from elemental sulfur to hydrogen sulfide by sulfur-reducing bacteria and archaea, sulfide oxidation from hydrogen sulfide to elemental sulfur by sulfur-oxidizing phototrophs, sulfur oxidataion from thiosulfate to sulfate by sulfur-oxidizing chemotrophs, dissimilatory sulfate reduction by sulfate-reducing bacteria and archaea, and assimilatory sulfate reduction by both prokaryotes and eukaryotes excluding animals.

Modules complete in this genome:
- Cysteine biosynthesis, serine => cysteine (M00021)
